KBase model GCF_000196315.1, a genome-scale metabolic model of Croceibacter atlanticus HTCC2559: subsystems with one or two reactions
The model file names no subsystems; reactions are grouped by the subsystem or pathway that their identifiers have in BiGG, VMH, KEGG or MetaCyc, so a group may be only a fragment of its pathway.

1. Isochorismate pyruvate-hydrolase, EC 3.3.2.1
   H2O + Isochorismate => Pyruvate + 2,3-Dihydroxy-2,3-dihydrobenzoate  (cytosol)
   Genes: CA2559_RS11450
Subsystem: Biosynthesis of siderophore group nonribosomal peptides

1. (S)-3-Hydroxybutanoyl-CoA:NADP+ oxidoreductase, EC 1.1.1.157
   NADP + (S)-3-Hydroxybutyryl-CoA <=> NADPH + H+ + Acetoacetyl-CoA  (cytosol)
   Genes: CA2559_RS09415
Subsystem: Benzoate degradation

1. Sulfate adenyltransferase
   H2O + ATP + GTP + Sulfate <=> Phosphate + PPi + GDP + H+ + APS  (cytosol)
   Genes: cysD and CA2559_RS06030
Subsystem: Cysteine Metabolism

1. D-arabinose-5-phosphate aldose-ketose-isomerase, EC 5.3.1.13
   D-Arabinose5-phosphate <=> D-Ribulose5-phosphate  (cytosol)
   Genes: CA2559_RS12180
Subsystem: superpathway of (Kdo)2-lipid A biosynthesis

1. diphosphate phosphohydrolase, EC 3.6.1.1
   H2O + PPi => 2 Phosphate + H+  (cytosol)
   Genes: CA2559_RS05955 and CA2559_RS13620
Subsystem: (aminomethyl)phosphonate degradation

1. L-Serine hydro-lyase (adding homocysteine), EC 4.2.1.22
   L-Serine + Homocysteine <=> H2O + Cystathionine  (cytosol)
   Genes: CA2559_RS00155 and CA2559_RS08015
Subsystem: Methionine Metabolism

1. H2Ot5
   H2O [cytosol] => H2O [extracellular space]
Subsystem: Transport, Vacuolar

1. dihydroorotic acid (menaquinone-8), EC 1.3.3.1
   S-Dihydroorotate + Menaquinone 8 => Orotate + Menaquinol 8  (cytosol)
   Genes: CA2559_RS08355
Subsystem: Purine and Pyrimidine Biosynthesis

1. (5-Glutamyl)-peptide:amino-acid 5-glutamyltransferase, EC 2.3.2.2
   L-Glutamate + L-3-Cyanoalanine <=> H2O + gamma-Glutamyl-beta-cyanoalanine  (cytosol)
   Genes: ggt
Subsystem: Cyanoamino acid metabolism

1. NMN permease
   Nicotinamide ribonucleotide [extracellular space] <=> Nicotinamide ribonucleotide [cytosol]
   Genes: pnuC
2. Potassium uptake, EC 1.A.1.-.-
   K+ [extracellular space] <=> K+ [cytosol]
   Genes: CA2559_RS13005 and CA2559_RS08185 and CA2559_RS10145
Subsystem: Transport, Outer Membrane Porin

1. Sedoheptulose 1,7-bisphosphate D-glyceraldehyde-3-phosphate-lyase, EC 4.1.2.-, 4.1.2.13
   Sedoheptulose 1,7-bisphosphate <=> Glycerone-phosphate + D-Erythrose4-phosphate  (cytosol)
   Genes: fbaA
2. D-Fructose 6-phosphate:D-glyceraldehyde-3-phosphate glycolaldehyde transferase, EC 2.2.1.1
   D-fructose-6-phosphate + Glyceraldehyde3-phosphate <=> D-Xylulose5-phosphate + D-Erythrose4-phosphate  (cytosol)
   Genes: CA2559_RS00875 or CA2559_RS00870
Subsystem: Carbon fixation in photosynthetic organisms

1. Acylamide aminohydrolase, EC 3.5.1.4
   H2O + Benzamide => NH3 + Benzoate  (cytosol)
   Genes: CA2559_RS01740
2. 4-Nitrophenyl phosphate phosphohydrolase, EC 3.1.3.1, 3.1.3.2, 3.1.3.41
   H2O + 4-Nitrophenyl phosphate => Phosphate + PNP  (cytosol)
   Genes: pafA
Subsystem: Aminobenzoate degradation

1. Uridine permease
   H+ [extracellular space] + Uridine [extracellular space] <=> H+ [cytosol] + Uridine [cytosol]
   Genes: CA2559_RS13110
Subsystem: Transport, periplasmatic

1. D-glucose transport in via proton symport
   D-Glucose [extracellular space] + H+ [extracellular space] <=> D-Glucose [cytosol] + H+ [cytosol]
   Genes: CA2559_RS08630
Subsystem: 1,3-propanediol biosynthesis (engineered)

1. ATP:D-tagatose-6-phosphate 1-phosphotransferase, EC 2.7.1.11, 2.7.1.144, 2.7.1.56
   ATP + D-Tagatose 6-phosphate <=> ADP + H+ + D-Tagatose 1,6-biphosphate  (cytosol)
   Genes: pfkA
2. UDPglucose 4-epimerase, EC 5.1.3.2
   UDP-glucose <=> UDP-galactose  (cytosol)
   Genes: galE and CA2559_RS12910
Subsystem: Galactose metabolism

1. Superoxide:superoxide oxidoreductase, EC 1.15.1.1
   2 H+ + 2 O2- => O2 + H2O2  (cytosol)
   Genes: CA2559_RS03185 or CA2559_RS12040
Subsystem: superoxide radicals degradation

1. GTP 7,8-8,9-dihydrolase, EC 3.5.4.16
   H2O + GTP => Formate + H+ + 7,8-Dihydroneopterin 3'-triphosphate  (cytosol)
   Genes: folE and folE
2. 1,4-dihydroxy-2-naphthoate octaprenyltransferase, EC 2.5.1.74
   1-4-Dihydroxy-2-naphthoate + Farnesylfarnesylgeraniol => CO2 + PPi + 2-Demethylmenaquinol 8  (cytosol)
Subsystem: superpathway of chorismate metabolism

1. 5-carboxymethyl-2-hydroxymuconic-semialdehyde:NAD+ oxidoreductase, EC 1.1.1.312, 1.2.1.45, 1.2.1.60
   H2O + NAD + 5-Carboxymethyl-2-hydroxymuconic semialdehyde => NADH + 2 H+ + 5-Carboxymethyl-2-hydroxymuconate  (cytosol)
   Genes: CA2559_RS07415
2. L-tyrosine carboxy-lyase (tyramine-forming), EC 4.1.1.25, 4.1.1.28
   H+ + L-Tyrosine => CO2 + Tyramine  (cytosol)
   Genes: CA2559_RS04995
Subsystem: Tyrosine metabolism

1. fumarate reductase, EC 1.3.99.1
   Fumarate + Menaquinol 8 <=> Succinate + Menaquinone 8  (cytosol)
   Genes: CA2559_RS04715 or (CA2559_RS04715 and CA2559_RS04710)
2. fumarate reductase, EC 1.3.99.1
   Fumarate + 2-Demethylmenaquinol 8 <=> Succinate + 2-Demethylmenaquinone 8  (cytosol)
   Genes: CA2559_RS04715 or (CA2559_RS04715 and CA2559_RS04710)
Subsystem: Citric Acid Cycle

1. NADH dehydrogenase (ubiquinone-8 & 3.5 protons), EC 1.6.5.3
   NADH [cytosol] + 4.5 H+ [cytosol] + Ubiquinone-8 [cytosol] <=> NAD [cytosol] + 3.5 H+ [extracellular space] + Ubiquinol-8 [cytosol]
   Genes: CA2559_RS13590
Subsystem: Oxidoreduction of electron transfer metabolites

1. Farnesyl diphosphate:Isopentenyl diphosphate farnesyl cistransferase, EC 2.5.1.-
   Isopentenyldiphosphate + Farnesyldiphosphate => PPi + H+ + trans,trans,cis-Geranylgeranyl diphosphate  (cytosol)
   Genes: CA2559_RS04340
Subsystem: rubber biosynthesis

1. Acetoin:NAD+ oxidoreductase, EC 1.1.1.-, 1.1.1.304, 1.1.1.5
   NAD + ACTN <=> NADH + H+ + DTYL  (cytosol)
   Genes: CA2559_RS11325
2. Acetoacetate:CoA ligase (AMP-forming), EC 6.2.1.16
   ATP + CoA + Acetoacetate => PPi + AMP + H+ + Acetoacetyl-CoA  (cytosol)
   Genes: CA2559_RS06205
Subsystem: Butanoate metabolism

1. L-Isoleucine:NAD+ oxidoreductase(deaminating), EC 1.4.1.9
   H2O + NAD + L-Isoleucine <=> NADH + NH3 + H+ + 3MOP  (cytosol)
   Genes: CA2559_RS12755
Subsystem: Valine, leucine and isoleucine biosynthesis

1. glutathione gamma-glutamylaminopeptidase, EC 2.3.2.2, 3.4.19.13
   H2O + GSH <=> L-Glutamate + Cys-Gly  (cytosol)
   Genes: ggt
2. L-cysteinylglycine dipeptidase, EC 3.4.11.1, 3.4.11.2, 3.4.11.23
   H2O + Cys-Gly <=> Glycine + L-Cysteine  (cytosol)
   Genes: map or CA2559_RS12500 or CA2559_RS03740 or CA2559_RS03740
Subsystem: Glutathione metabolism

1. F(1)-ATPase, EC 3.6.3.14, 7.1.2.2
   ADP [cytosol] + Phosphate [cytosol] + 4 H+ [extracellular space] <=> H2O [cytosol] + ATP [cytosol] + 3 H+ [cytosol]
   Genes: atpH and atpA and atpD and atpG and CA2559_RS01425
Subsystem: ATP biosynthesis

1. alanine racemase, EC 5.1.1.1
   L-Alanine <=> D-Alanine  (cytosol)
   Genes: alr
2. D-AlanineD-Alanine ligase (ADP-forming), EC 6.3.2.4
   ATP + 2 D-Alanine => ADP + Phosphate + H+ + Ala-Ala  (cytosol)
Subsystem: D-Alanine metabolism

1. dihydronicotinamide adenine dinucleotide-coenzyme Q reductase, EC 1.6.5.2, 1.6.5.3, 1.6.5.9
   NADH + H+ + Ubiquinone-8 => NAD + Ubiquinol-8  (cytosol)
   Genes: CA2559_RS08210
2. fumarate reductase complex (i.e. FRD, involved in anaerobic respiration, repressed in aerobic respiration), EC 1.3.5.1, 1.3.99.1
   Succinate + Ubiquinone-8 <=> Fumarate + Ubiquinol-8  (cytosol)
   Genes: CA2559_RS04715 or (CA2559_RS04715 and CA2559_RS04710)
Subsystem: aerobic respiration I (cytochrome c)

1. (S)-3-hydroxy-3-methylglutaryl-CoA acetoacetate-lyase (acetyl-CoA-forming), EC 4.1.3.4
   HMG-CoA <=> Acetyl-CoA + Acetoacetate  (cytosol)
   Genes: CA2559_RS08365
2. succinyl-CoA:acetoacetate CoA-transferase, EC 2.8.3.5
   Succinyl-CoA + Acetoacetate <=> Succinate + Acetoacetyl-CoA  (cytosol)
   Genes: CA2559_RS03115 or CA2559_RS03120
Subsystem: Synthesis and degradation of ketone bodies

1. acyl-coenzyme A ligase, EC 6.2.1.3
   ATP + CoA + ocdca => PPi + AMP + H+ + strcoa  (cytosol)
   Genes: CA2559_RS06205
2. acyl-coenzyme A ligase, EC 6.2.1.3
   ATP + CoA + Myristic acid => PPi + AMP + H+ + Myristoyl-CoA  (cytosol)
   Genes: CA2559_RS06205
Subsystem: long-chain fatty acid activation

1. 3-Hydroxy-2-methylpropanoate:NAD+ oxidoreductase, EC 1.1.1.31
   NAD + 3-Hydroxyisobutyrate <=> NADH + H+ + 3-Oxo-2-methylpropanoate  (cytosol)
   Genes: CA2559_RS06195
2. acyl-CoA dehydrogenase (isovaleryl-CoA), EC 1.3.99.10
   NADH + H+ + Dimethylacryloyl-CoA => NAD + Isovaleryl-CoA  (cytosol)
Subsystem: Valine, leucine, and isoleucine metabolism

1. Succinate:(acceptor) oxidoreductase, EC 1.3.99.1
   Fumarate + FADH2 => FAD + Succinate + H+  (cytosol)
   Genes: CA2559_RS04715 and CA2559_RS04710
Subsystem: Carbon fixation pathways in prokaryotes

1. Glycerol:NAD+ oxidoreductase, EC 1.1.1.-, 1.1.1.1, 1.1.1.21
   NAD + Glycerol <=> NADH + H+ + D-Glyceraldehyde  (cytosol)
   Genes: CA2559_RS09940
2. D-Glyceraldehyde:NAD+ oxidoreductase, EC 1.2.1.3
   H2O + NAD + D-Glyceraldehyde => NADH + 2 H+ + Glycerate  (cytosol)
   Genes: CA2559_RS08840
Subsystem: Glycerolipid metabolism

1. 2-Oxoglutarate dehydrogenase complex, EC 1.2.1.M9, 1.2.4.2, 1.8.1.4
   NAD + CoA + 2-Oxoglutarate <=> NADH + CO2 + Succinyl-CoA  (cytosol)
   Genes: CA2559_RS02020 or lpdA or odhB
Subsystem: superpathway of cytosolic glycolysis (plants), pyruvate dehydrogenase and TCA cycle

1. potassium transport out via proton antiport, EC 2.A.37.-.-
   H+ [extracellular space] + K+ [cytosol] <=> H+ [cytosol] + K+ [extracellular space]
   Genes: CA2559_RS12075 or trkA
Subsystem: Channel-type facilitator

1. AMID5, EC 3.5.1.4
   H2O + Acrylamide => NH3 + Acrylate  (cytosol)
   Genes: CA2559_RS01740
Subsystem: Styrene degradation

1. adenylate kinase (Inorganic triphosphate)
   AMP + Triphosphate <=> ADP + PPi  (cytosol)
   Genes: CA2559_RS05610
Subsystem: Nucleotide Metabolism

1. (S)-dihydroorotate:quinone oxidoreductase, EC 1.3.3.1, 1.3.5.2
   S-Dihydroorotate + Ubiquinone-8 => Orotate + Ubiquinol-8  (cytosol)
   Genes: CA2559_RS08355
Subsystem: superpathway of histidine, purine, and pyrimidine biosynthesis

1. ATP:Sedoheptulose 7-phosphate 1-phosphotransferase, EC 2.7.1.11
   ATP + Sedoheptulose7-phosphate <=> ADP + H+ + Sedoheptulose 1,7-bisphosphate  (cytosol)
   Genes: pfkA
Subsystem: sedoheptulose bisphosphate bypass

1. fatty-acid--CoA ligase (octadecenoate)
   ATP + CoA + octadecenoate => PPi + AMP + Octadecenoyl-CoA  (cytosol)
   Genes: CA2559_RS06205
Subsystem: Fatty acid activation

1. heptosyltransferase I (LPS core synthesis), EC 2.4.-.-
   3 H+ + kdo2-lipid a + ADP-L-glycero-D-manno-heptose => ADP + heptosyl-kdo2-lipidA  (cytosol)
2. heptosyltransferase II (LPS core synthesis), EC 2.-.-.-
   ADP-L-glycero-D-manno-heptose + heptosyl-kdo2-lipidA => ADP + heptosyl-heptosyl-kdo2-lipidA  (cytosol)
Subsystem: Lipid A-core biosynthesis (E. coli K-12)

1. calcium transport in/out via proton antiporter, EC 2.A.19.-.-
   Ca2+ [extracellular space] + H+ [cytosol] => Ca2+ [cytosol] + H+ [extracellular space]
Subsystem: Transport, extracellular

1. glycinamide ribonucleotide transformylase, EC 2.1.2.-
   ATP + Formate + GAR => ADP + Phosphate + H+ + N-Formyl-GAR  (cytosol)
Subsystem: superpathway of purine nucleotides de novo biosynthesis II

1. L-Aspartate-4-semialdehyde hydro-lyase (adding pyruvate and cyclizing), EC 4.2.1.52
   Pyruvate + L-Aspartate4-semialdehyde => 2 H2O + H+ + Dihydrodipicolinate  (cytosol)
Subsystem: L-lysine biosynthesis I

1. trans-hexaprenyltranstransferase, EC 2.5.1.-, 2.5.1.30
   Isopentenyldiphosphate + all-trans-Hexaprenyl diphosphate => PPi + H+ + all-trans-Heptaprenyl diphosphate  (cytosol)
Subsystem: Teichoic acid biosynthesis

1. 4-Hydroxybenzaldehyde:NADP+ oxidoreductase, EC 1.2.1.7
   H2O + NADP + p-Hydroxybenzaldehyde => NADPH + 2 H+ + 4-Hydroxybenzoate  (cytosol)
Subsystem: Toluene degradation

1. Fatty acid biosynthesis (n-C18:0)
   16 NADPH + 15 H+ + Acetoacetyl-ACP + 7 Malonyl-acyl-carrierprotein- => 8 H2O + 16 NADP + 7 CO2 + 7 ACP + Octadecanoyl-ACP  (cytosol)
Subsystem: Fatty acid synthesis

1. b-ketoacyl synthetase (n-C14:0)
   12 NADPH + Acetyl-CoA + 17 H+ + 6 Malonyl-CoA => 5 H2O + 12 NADP + 7 CoA + 6 CO2 + Myristic acid  (cytosol)
Subsystem: Lipids

1. diaminopimelate dehydrogenase
   NADPH + NH3 + 2 H+ + tetrahydrodipicolinate => NADP + meso-2,6-Diaminopimelate  (cytosol)
Subsystem: Threonine and Lysine Metabolism

1. UDPglucose:D-glucose-6-phosphate 1-alpha-D-glucosyltransferase, EC 2.4.1.15
   UDP + Trehalose 6-phosphate => UDP-glucose + D-glucose-6-phosphate  (cytosol)
Subsystem: trehalose biosynthesis I